Glutathione metabolism in Staphylococcus epidermidis FRI909
Subsystem of AGORA2 Staphylococcus epidermidis FRI909, a genome-scale metabolic model of Staphylococcus epidermidis FRI909, version 2.01. It holds 10 reactions and 12 genes.

1. (5-Glutamyl)-peptide:amino-acid 5-glutamyltransferase, EC 2.3.2.2
   L-3-Cyanoalanine + L-glutamate + H+ <=> gamma-Glutamyl-beta-cyanoalanine + H2O  (cytosol)
   Genes: WP_002458217.1

2. (5-Glutamyl)-peptide:amino-acid 5-glutamyltransferase, EC 2.3.2.2
   L-3-Cyanoalanine + L-glutamate + 2 H+ => gamma-Glutamyl-3-aminopropiononitrile + CO2 + H2O  (cytosol)
   Genes: WP_002458217.1

3. Alanyl Aminopeptidase (Cys-Gly), EC 3.4.11.1, 3.4.11.2, 3.4.11.23, 3.4.13.-, 3.4.13.18
   L-cysteinylglycine + H2O => L-cysteine + Glycine  (cytosol)
   Genes: (GSEF_RS01580 or WP_002447444.1) or GSEF_RS10620 or GSEF_RS07010

4. Gamma-Glutamylcysteine Synthetase, EC 6.3.2.2
   ATP + L-cysteine + L-glutamate => ADP + gamma-L-Glutamyl-L-cysteine + H+ + phosphate  (cytosol)

5. Glutathione Synthetase, EC 6.3.2.3
   ATP + gamma-L-Glutamyl-L-cysteine + Glycine => ADP + Reduced glutathione + H+ + phosphate  (cytosol)

6. glutathione:NADP+ oxidoreductase (CoA-acylating)
   CoA + Reduced glutathione + NADP+ <=> CoA-glutathione + NADPH  (cytosol)
   Genes: WP_002457182.1 or WP_002458263.1 or GSEF_RS10760

7. Glutathione: 15-HPETE oxidoreductase
   15(S)-HPETE(1-) + 2 Reduced glutathione <=> Oxidized glutathione + H2O + (15S)-15-Hydroxy-5,8,11-cis-13-trans-eicosatetraenoate  (cytosol)
   Genes: WP_002446329.1 or WP_002447025.1

8. Glutathione Peroxidase, EC 1.11.1.9
   2 Reduced glutathione + Hydrogen peroxide => Oxidized glutathione + 2 H2O  (cytosol)
   Genes: (WP_002447025.1 or WP_002446329.1) or (WP_002446329.1 or WP_002447025.1)

9. Gamma-glutamyltransferase, EC 2.3.2.2
   L-cysteinylglycine + L-glutamate => Reduced glutathione + H2O  (cytosol)
   Genes: WP_002458217.1

10. trypanothione:hydroperoxide oxidoreductase
   N1,N8-Bis(glutathionyl)spermidine + Hydroperoxide <=> H2O + ROH + Trypanothione disulfide  (cytosol)
   Genes: WP_002458538.1 or WP_002447697.1

Genes: WP_002458217.1, GSEF_RS01580, WP_002447444.1, GSEF_RS10620, GSEF_RS07010, WP_002457182.1, WP_002458263.1, GSEF_RS10760, WP_002446329.1, WP_002447025.1, WP_002458538.1, WP_002447697.1